Glycine, serine and threonine metabolism in an organism or community that the file does not name
Subsystem of iCTH669 (Wheaties91/ctherm_tsacch_coculture), a genome-scale metabolic model of an organism or community that the file does not name. It holds 5 reactions and 8 genes.
The model file names no subsystems; reactions are grouped by the subsystem or pathway that their identifiers have in BiGG, VMH, KEGG or MetaCyc, so a group may be only a fragment of its pathway.

1. Phosphoserine phosphatase, EC 3.1.3.3
   H2O_c + phosphoserine_c ⇌ Phosphate_c + L Serine c  (cytosol)
   Genes: GenBank_Phosphoglycerate_mutase_Clo1313_1517 or GenBank_putative_PAS/PAC_sensor_protein_Clo1313_2825 or GenBank_response_regulator_receiver_protein_Clo1313_1654 or GenBank_protein_serine/threonine_phosphatase_Clo1313_2148
   KEGG R00582

2. cystathione beta-synthase, EC 4.2.1.22, 4.4.1.1
   L Cysteine c + H2O_c ⇌ H2S_c + H plus c + L Serine c  (cytosol)
   Genes: GenBank_Orn/Lys/Arg_decarboxylase_major_region_Clo1313_2592
   KEGG R00891; MetaNetX MNXR96986

3. ATP:(R)-glycerate 3-phosphotransferase, EC 2.7.1.31
   ATP_c + Glycerate_c → 3 Phosphoglycerate c + ADP_c + H plus c  (cytosol)
   Genes: GenBank_glycerate_kinase_Clo1313_2359
   Rhea 23516, 23517, 23518, 23519; KEGG R01514; MetaNetX MNXR2756

4. Phosphoglycerate dehydrogenase, EC 1.1.1.95
   3 Phosphoglycerate c + NAD_c → 3 Phosphonooxypyruvate c + H plus c + NADH_c  (cytosol)
   Genes: GenBank_D__isomer_specific_2__hydroxyacid_dehydrogenase_NAD__binding_protein_Clo1313_0586
   Rhea 12641, 12642, 12643, 12644; KEGG R01513; MetaNetX MNXR4184

5. Phosphoserine aminotransferase, EC 2.6.1.52
   2 Oxoglutarate c + phosphoserine_c ⇌ 3 Phosphonooxypyruvate c + L Glutamate c  (cytosol)
   Genes: GenBank_phosphoserine_aminotransferase_Clo1313_1931
   Rhea 14329, 14330, 14331, 14332; KEGG R04173; MetaNetX MNXR32268